Organism: Homo sapiens
Category: Metabolic

Description:
A triglyceride (TG, triacylglycerol, TAG, or triacylglyceride) is an ester derived from glycerol and three fatty acids. Triglycerides are the main constituents of body fat in humans and other animals, as well as vegetable fat. They are also present in the blood to enable the bidirectional transference of adipose fat and blood glucose from the liver, and are a major component of human skin oils. (Wikipedia) De novo biosynthesis of triglycerides is also known as the phosphatidic acid pathway, and it is mainly associated with the liver and adipose tissue. All membrane-localized enzymes are coloured dark green in the image. First, dihydroxyacetone phosphate (or glycerone phosphate) from glycolysis is used by the cytosolic enzyme glycerol-3-phosphate dehydrogenase [NAD(+)] to synthesize sn-glycerol 3-phosphate. Second, the mitochondrial outer membrane enzyme glycerol-3-phosphate acyltransferase esterifies an acyl-group to the sn-1 position of sn-glycerol 3-phosphate to form 1-acyl-sn-glycerol 3-phosphate (lysophosphatidic acid or LPA). The next three steps are localized to the endoplasmic reticulum membrane. The enzyme 1-acyl-sn-glycerol-3-phosphate acyltransferase converts LPA into phosphatidic acid (1,2-diacyl-sn-glycerol 3-phosphate) by esterifying an acyl-group to the sn-2 position of the glycerol backbone. Next, magnesium-dependent phosphatidate phosphatase catalyzes the conversion of phosphatidic acid into diacylglycerol. Last, the enzyme diacylglycerol O-acyltransferase synthesizes triacylglycerol from diacylglycerol and a fatty acyl-CoA.

Steps:
1. NADH + Dihydroxyacetone phosphate + Hydrogen Ion => NAD + Glycerol 3-phosphate; catalysed by Glycerol-3-phosphate dehydrogenase [NAD(+)], cytoplasmic (GPD1)
2. Isodocosanoyl-CoA + Glycerol 3-phosphate => Coenzyme A + LPA(i-22:0/0:0); catalysed by Glycerol-3-phosphate acyltransferase 1, mitochondrial (GPAM)
3. LPA(i-22:0/0:0) + Isoheptadecanoyl-CoA => Coenzyme A + PA(i-22:0/i-17:0); catalysed by 1-acyl-sn-glycerol-3-phosphate acyltransferase alpha (AGPAT1)
4. Water + PA(i-22:0/i-17:0) => DG(i-22:0/i-17:0/0:0) + Phosphate; catalysed by Phosphatidate phosphatase LPIN1 (LPIN1)
5. Isoheneicosanoyl-CoA + DG(i-22:0/i-17:0/0:0) => Coenzyme A + TG(i-22:0/i-17:0/i-21:0); catalysed by Diacylglycerol O-acyltransferase 1 (DGAT1)

Linked pathways:
Glycolysis via Dihydroxyacetone phosphate

Proteins:
Glycerol-3-phosphate acyltransferase 1, mitochondrial (GPAM, Q9HCL2); Glycerol-3-phosphate dehydrogenase [NAD(+)], cytoplasmic (GPD1, P21695); 1-acyl-sn-glycerol-3-phosphate acyltransferase alpha (AGPAT1, Q99943); Diacylglycerol O-acyltransferase 1 (DGAT1, O75907); Phosphatidate phosphatase LPIN1 (LPIN1, Q14693)

Metabolites:
Coenzyme A; DG(i-22:0/i-17:0/0:0); Dihydroxyacetone phosphate; Glycerol 3-phosphate; Hydrogen Ion; Isodocosanoyl-CoA; Isoheneicosanoyl-CoA; Isoheptadecanoyl-CoA; LPA(i-22:0/0:0); NAD; NADH; PA(i-22:0/i-17:0); Phosphate; TG(i-22:0/i-17:0/i-21:0); Water

References:
PMID 18238778, PMID 21873652, PMID 16214399, PMID 8944226, PMID 24549054, PMID 7772607, PMID 14702039, PMID 17974005

Pathway: De Novo Triacylglycerol Biosynthesis TG(i-22:0/i-17:0/i-21:0) (SMP0042273, PW043177)